EMBL GEMs Pseudoflavonifractor capillosus ATCC 29799: Folate Metabolism
Organism: Pseudoflavonifractor capillosus ATCC 29799
11 reactions and 7 genes.
The model file names no subsystems; reactions are grouped by the subsystem or pathway that their identifiers have in BiGG, VMH, KEGG or MetaCyc, so a group may be only a fragment of its pathway.

1. Formate-tetrahydrofolate ligase, EC 6.3.4.3
   ATP + Formate + 5,6,7,8-Tetrahydrofolate -> 10-Formyltetrahydrofolate + ADP + Phosphate  (cytosol)
   Genes: WP_040645927.1

2. Methenyltetrahydrofolate cyclohydrolase, EC 3.5.4.9
   H2O + 5,10-Methenyltetrahydrofolate <-> 10-Formyltetrahydrofolate + H+  (cytosol)
   Genes: WP_006572619.1

3. Methylenetetrahydrofolate dehydrogenase (NADP), EC 1.5.1.5
   5,10-Methylenetetrahydrofolate + NADP+ <-> 5,10-Methenyltetrahydrofolate + NADPH  (cytosol)
   Genes: WP_006572619.1

4. Tetrahydrofolate aminomethyltransferase, EC 2.1.2.10
   H2O + 5,10-Methenyltetrahydrofolate -> 5-Formyltetrahydrofolate + H+  (cytosol)
   Genes: WP_006572646.1

5. 5 formethyltetrahydrofolate cyclo ligase, EC 6.3.3.2
   5-Formyltetrahydrofolate + ATP -> ADP + 5,10-Methenyltetrahydrofolate + Phosphate  (cytosol)
   Genes: WP_006571417.1

6. Methylenetetrahydrofolate dehydrogenase  NAD, EC 1.5.1.15
   5,10-Methylenetetrahydrofolate + NAD+ -> 5,10-Methenyltetrahydrofolate + NADH  (cytosol)
   Genes: WP_006571849.1

7. 5,10-methylenetetrahydrofolate reductase (NADH), EC 1.5.1.20
   2 H+ + 5,10-Methylenetetrahydrofolate + NADH -> 5-Methyltetrahydrofolate + NAD+  (cytosol)
   Genes: WP_006574132.1

8. 5,10-methylenetetrahydrofolate reductase (NADH), EC 1.5.1.20
   H+ + 5,10-Methylenetetrahydrofolate + NADH -> 5-Methyltetrahydrofolate + NAD+  (cytosol)
   Genes: WP_006574132.1

9. 5 10 methylenetetrahydrofolatereductase  NADPH, EC 1.5.1.20
   2 H+ + 5,10-Methylenetetrahydrofolate + NADPH -> 5-Methyltetrahydrofolate + NADP+  (cytosol)
   Genes: WP_006574132.1

10. Dihydrofolate reductase
   7,8-Dihydrofolate + NADP+ <-> NADPH + Folate  (cytosol)
   Genes: WP_006574879.1

11. Folate reductase, EC 1.5.1.3
   NADPH + Folate -> 7,8-Dihydrofolate + NADP+  (cytosol)
   Genes: WP_006574879.1

Genes: WP_006574879.1, WP_006571417.1, WP_040645927.1, WP_006572619.1, WP_006571849.1, WP_006574132.1, WP_006572646.1